Exchange/demand reaction in Alistipes finegoldii DSM 17242
Subsystem of AGORA 1.03 Alistipes finegoldii DSM 17242, a genome-scale metabolic model of Alistipes finegoldii DSM 17242. It holds 144 reactions and 102 genes.

- ATP + H2O => ADP + H+ + phosphate in the cytosol. Demand for ATP, Cytosolic, no gene assigned.
- => DNA replication in the cytosol. DNA replication, encoded by g.27343.CDS.1849 and unknown genes and (g.27343.CDS.2628 or g.27343.CDS.1315 or g.27343.CDS.1894 or g.27343.CDS.1150 or g.27343.CDS.243 or g.27343.CDS.1429 or g.27343.CDS.2409 or g.27343.CDS.190) and g.27343.CDS.2968 and g.27343.CDS.2795 and g.27343.CDS.1805 and g.27343.CDS.969 and unknown gene and g.27343.CDS.1059 and g.27343.CDS.2791 and g.27343.CDS.843 and unknown gene and g.27343.CDS.2868 and g.27343.CDS.2865 and g.27343.CDS.1797 and g.27343.CDS.3107 and unknown gene and g.27343.CDS.3046 and (g.27343.CDS.158 or g.27343.CDS.2612) and g.27343.CDS.585.
- => Protein biosynthesis in the cytosol. Protein biosynthesis, encoded by g.27343.CDS.45 and g.27343.CDS.850 and g.27343.CDS.2931 and g.27343.CDS.693 and g.27343.CDS.991 and g.27343.CDS.3206 and g.27343.CDS.1840 and unknown genes and g.27343.CDS.2706 and g.27343.CDS.407 and g.27343.CDS.1616 and g.27343.CDS.1154 and g.27343.CDS.1995 and g.27343.CDS.977 and g.27343.CDS.3111 and g.27343.CDS.1869 and g.27343.CDS.739 and g.27343.CDS.2990 and g.27343.CDS.929 and g.27343.CDS.1662 and g.27343.CDS.2711 and g.27343.CDS.1670 and g.27343.CDS.2260 and g.27343.CDS.2433 and g.27343.CDS.1402 and g.27343.CDS.1014 and unknown gene and g.27343.CDS.1298 and g.27343.CDS.1815 and g.27343.CDS.1766 and g.27343.CDS.954 and unknown gene and g.27343.CDS.1252 and g.27343.CDS.2874 and unknown gene and g.27343.CDS.2395 and g.27343.CDS.2164 and g.27343.CDS.2641 and g.27343.CDS.142 and g.27343.CDS.14 and g.27343.CDS.1103 and g.27343.CDS.1691 and g.27343.CDS.1622 and g.27343.CDS.1759 and g.27343.CDS.2243 and g.27343.CDS.1431 and g.27343.CDS.1923 and g.27343.CDS.2170 and g.27343.CDS.1077 and g.27343.CDS.1464 and g.27343.CDS.1812 and g.27343.CDS.1822 and g.27343.CDS.1322 and g.27343.CDS.1468 and g.27343.CDS.2066 and g.27343.CDS.1857 and g.27343.CDS.986 and g.27343.CDS.2069 and g.27343.CDS.2754 and g.27343.CDS.1215 and g.27343.CDS.1167 and g.27343.CDS.1854 and g.27343.CDS.1692 and unknown gene and g.27343.CDS.259 and g.27343.CDS.1767 and g.27343.CDS.980 and g.27343.CDS.2362 and g.27343.CDS.1046 and g.27343.CDS.2445 and unknown genes and g.27343.CDS.1698 and g.27343.CDS.1667 and g.27343.CDS.950 and g.27343.CDS.1358.
- => RNA transcription in the cytosol. RNA transcription, encoded by g.27343.CDS.205 and unknown genes and g.27343.CDS.1748 and g.27343.CDS.780 and g.27343.CDS.77 and g.27343.CDS.2268 and g.27343.CDS.2666 and g.27343.CDS.1374 and g.27343.CDS.230 and unknown genes and g.27343.CDS.1880.
Boundary reactions, cytosol, both ways: 4,5-dihydroxy-2,3-pentanedione; Produced biomass.
Boundary reactions, cytosol, leaves the system: L-homocysteine.
Boundary reactions, extracellular space, both ways: meso-2,6-Diaminoheptanedioate; 2-Demethylmenaquinone 8; 2-Oxobutanoate; 4-Aminobutanoate; chenodeoxycholate; acetate; acetaldehyde; N-acetyl-D-glucosamine; Adenine; Adenosine; Adenosylcobalamin; L-alanine; L-alanyl-L-aspartate; L-alanyl-L-glutamine; L-alanyl-L-glutamate; L-alanylglycine; L-alanyl-L-histidine; L-alanyl-L-leucine; L-alanyl-L-threonine; L-arabinose; Arbutin; L-asparagine; L-aspartate(1-); calcium(2+); Cob(I)alamin; Cob(II)alamin; Cadmium; L-cysteinylglycine; Cholate; Chloride; carbon dioxide; Co2+; chromate; cytosine; Cu2+; L-cysteine; Cytidine; 2-deoxyadenosine; Deoxycytidine; glycochenodeoxycholate; Deoxyguanosine; Deoxyinosine; Deoxyuridine; Fe2+; Fe3+; Folate; Formate; D-Fructose; D-Galactose; galactitol; D-Galacturonate; D-Glucosamine; glycolaldehyde; glycocholate; D-glucose; D-glucuronate; L-glutamine; L-glutamate(1-); Glycine; Glycyl-L-asparagine; Glycyl-L-aspartate; Glycerol; Glycerol 3-phosphate; Gly-Cys; Glycyl-L-glutamine; Glycyl-L-glutamate; Glycylleucine; Glycyl-L-methionine; Glycylphenylalanine; Glycylproline; Glycyl-L-tyrosine; Guanosine; Guanine; proton; Water; Hexadecanoate (n-C16:0); Hg2+; L-histidine; Indole; Inosine; potassium; (R)-lactate; L-leucine; L-lysinium(1+); Maltose; D-Mannose; mannotriose (beta-1,4); L-methionine; L-methionyl-L-alanine; magnesium; Mn2+; D-Mannitol; Menaquinone 8; Sodium; Nicotinate; Ammonium; O2; octadecanoate (n-C18:0); octadecenoate (n-C18:1); Ornithine; Lead; L-phenylalanine; Protoheme; hydrogenphosphate; propionate; Diphosphate; L-proline; Pyridoxamine; Pyridoxal; Pyridoxine; Ubiquinone-8; L-Rhamnose; Salicin; D-glucitol; L-serine; Siroheme; sulfate; Spermidine; Stachyose; Succinate; Sucrose; Taurine; taurocholate; taurochenodeoxycholate; Thiamin; L-threonine; Thymidine; Trehalose; L-tryptophan; tetradecanoate (n-C14:0); L-tyrosine; uracil; Urea; Uridine; L-valine; aldehydo-D-xylose; Zinc.

Genes: g.27343.CDS.1849, g.27343.CDS.2628, g.27343.CDS.1315, g.27343.CDS.1894, g.27343.CDS.1150, g.27343.CDS.243, g.27343.CDS.1429, g.27343.CDS.2409, g.27343.CDS.190, g.27343.CDS.2968, g.27343.CDS.2795, g.27343.CDS.1805, g.27343.CDS.969, g.27343.CDS.1059, g.27343.CDS.2791, g.27343.CDS.843, g.27343.CDS.2868, g.27343.CDS.2865, g.27343.CDS.1797, g.27343.CDS.3107, g.27343.CDS.3046, g.27343.CDS.158, g.27343.CDS.2612, g.27343.CDS.585, g.27343.CDS.45, g.27343.CDS.850, g.27343.CDS.2931, g.27343.CDS.693, g.27343.CDS.991, g.27343.CDS.3206, g.27343.CDS.1840, g.27343.CDS.2706, g.27343.CDS.407, g.27343.CDS.1616, g.27343.CDS.1154, g.27343.CDS.1995, g.27343.CDS.977, g.27343.CDS.3111, g.27343.CDS.1869, g.27343.CDS.739, g.27343.CDS.2990, g.27343.CDS.929, g.27343.CDS.1662, g.27343.CDS.2711, g.27343.CDS.1670, g.27343.CDS.2260, g.27343.CDS.2433, g.27343.CDS.1402, g.27343.CDS.1014, g.27343.CDS.1298, g.27343.CDS.1815, g.27343.CDS.1766, g.27343.CDS.954, g.27343.CDS.1252, g.27343.CDS.2874, g.27343.CDS.2395, g.27343.CDS.2164, g.27343.CDS.2641, g.27343.CDS.142, g.27343.CDS.14, g.27343.CDS.1103, g.27343.CDS.1691, g.27343.CDS.1622, g.27343.CDS.1759, g.27343.CDS.2243, g.27343.CDS.1431, g.27343.CDS.1923, g.27343.CDS.2170, g.27343.CDS.1077, g.27343.CDS.1464, g.27343.CDS.1812, g.27343.CDS.1822, g.27343.CDS.1322, g.27343.CDS.1468, g.27343.CDS.2066, g.27343.CDS.1857, g.27343.CDS.986, g.27343.CDS.2069, g.27343.CDS.2754, g.27343.CDS.1215, g.27343.CDS.1167, g.27343.CDS.1854, g.27343.CDS.1692, g.27343.CDS.259, g.27343.CDS.1767, g.27343.CDS.980, g.27343.CDS.2362, g.27343.CDS.1046, g.27343.CDS.2445, g.27343.CDS.1698, g.27343.CDS.1667, g.27343.CDS.950, g.27343.CDS.1358, g.27343.CDS.205, g.27343.CDS.1748, g.27343.CDS.780, g.27343.CDS.77, g.27343.CDS.2268, g.27343.CDS.2666, g.27343.CDS.1374, g.27343.CDS.230, g.27343.CDS.1880